Riboflavin metabolism in Roseomonas gilardii
Subsystem of KBase model GCF_001941945.1, a genome-scale metabolic model of Roseomonas gilardii. It holds 9 reactions and 7 genes.
The model file names no subsystems; reactions are grouped by the subsystem or pathway that their identifiers have in BiGG, VMH, KEGG or MetaCyc, so a group may be only a fragment of its pathway.

1. D-ribulose 5-phosphate formate-lyase (L-3,4-dihydroxybutan-2-one 4-phosphate-forming) (rxn05040_c0), EC 4.1.99.12
   D-Ribulose5-phosphate => Formate + H+ + 3-4-dihydroxy-2-butanone4-phosphate  (cytosol)
   Genes: RGI145_RS08865 and RGI145_RS01270

2. 5-amino-6-(D-ribitylamino)uracil butanedionetransferase (rxn03080_c0), EC 2.5.1.78
   4--1-D-Ribitylamino-5-aminouracil + 3-4-dihydroxy-2-butanone4-phosphate <=> 2 H2O + Phosphate + H+ + 6-7-Dimethyl-8--1-D-ribityllumazine  (cytosol)
   Genes: RGI145_RS08860

3. 6,7-Dimethyl-8-(1-D-ribityl)lumazine:6,7-dimethyl-8-(1-D-ribityl)lumazine 2,3-butanediyltransferase (rxn00048_c0), EC 2.5.1.9
   H+ + 2 6-7-Dimethyl-8--1-D-ribityllumazine => Riboflavin + 4--1-D-Ribitylamino-5-aminouracil  (cytosol)
   Genes: RGI145_RS08870

4. ATP:riboflavin 5'-phosphotransferase (rxn00392_c0), EC 2.7.1.26
   ATP + Riboflavin <=> ADP + FMN + H+  (cytosol)
   Genes: RGI145_RS12030

5. ATP:FMN adenylyltransferase (rxn00122_c0), EC 2.7.7.2
   ATP + FMN => PPi + FAD  (cytosol)
   Genes: RGI145_RS12030

6. GTP 7,8-8,9-dihydrolase (diphosphate-forming) (rxn00300_c0), EC 3.5.4.25
   3 H2O + GTP => PPi + Formate + 3 H+ + 2,5-Diamino-6-(5'-phosphoribosylamino)-4-pyrimidineone  (cytosol)
   Genes: RGI145_RS08865 and RGI145_RS01270

7. 2,5-Diamino-6-hydroxy-4-(5-phosphoribosylamino)-pyrimidine 2-aminohydrolase (rxn02475_c0), EC 3.5.4.26
   H2O + H+ + 2,5-Diamino-6-(5'-phosphoribosylamino)-4-pyrimidineone => NH3 + 5-Amino-6--5-phosphoribosylaminouracil  (cytosol)
   Genes: RGI145_RS06285 and RGI145_RS08875

8. 5-amino-6-(5-phosphoribitylamino)uracil:NADP+ 1'-oxidoreductase (rxn02474_c0), EC 1.1.1.193
   NADP + 5-Amino-6--5-phosphoribitylaminouracil <=> NADPH + H+ + 5-Amino-6--5-phosphoribosylaminouracil  (cytosol)
   Genes: RGI145_RS06285 and RGI145_RS08875

9. pyrimidine phosphatase (rxn05039_c0), EC 3.1.3.-, 3.1.3.104
   H2O + 5-Amino-6--5-phosphoribitylaminouracil => Phosphate + 4--1-D-Ribitylamino-5-aminouracil  (cytosol)